One subsystem of 657317.3 (emmamglass/PATHGENN), a genome-scale metabolic model of Agathobacter rectalis M104/1: 3 reactions and 6 genes.
The model file names no subsystems; reactions are grouped by the subsystem or pathway that their identifiers have in BiGG, VMH, KEGG or MetaCyc, so a group may be only a fragment of its pathway.
The model names genes by KEGG entries, such as now:GBF35_11770. These are probably homologs, not this organism's own genes.

1. (R)-Prunasin beta-D-glucohydrolase, EC 3.2.1.118
   H2O + (R)-Prunasin <=> Mandelonitrile + ALPHA-D-GLUCOSE  (cytosol)
   Genes: now:GBF35_11770 or pms:KNP414_03467 or era:ERE_09520 or era:ERE_20710 or erm:EYR00_12375

2. amygdalin beta-glucosidase, EC 3.2.1.117
   (R)-Prunasin + ALPHA-D-GLUCOSE <=> (R)-Amygdalin + H2O  (cytosol)
   Genes: now:GBF35_11770 or pms:KNP414_03467 or era:ERE_09520 or era:ERE_20710 or erm:EYR00_12375

3. (5-Glutamyl)-peptide:amino-acid 5-glutamyltransferase, EC 2.3.2.2
   L-3-Cyanoalanine + L-Glutamate <=> gamma-Glutamyl-beta-cyanoalanine + H2O  (cytosol)
   Genes: roo:G5S37_31785

Genes: now:GBF35_11770, pms:KNP414_03467, era:ERE_09520, era:ERE_20710, erm:EYR00_12375, roo:G5S37_31785

Subsystem: Cyanoamino acid metabolism